# Metabolic pathways - Elaeis guineensis (African oil palm) (part 5 of 13)
KEGG pathway egu01100
Organism: Elaeis guineensis (African oil palm) (Eukaryotes > Plants > Monocots > Palm family)
Derived from the reference map by orthology, which does not show that the pathway is active here.

Sphingosine biosynthesis (module M00099, complete in this genome):
(5) N-Acylsphingosine <=> Sphingosine. N-Acylsphingosine + H2O <=> Fatty acid + Sphingosine (R01494, EC 3.5.1.23). Catalysed by neutral ceramidase: 105041599, 105042644, 105047518, 140855847.

N-glycan precursor trimming (module M00073, complete in this genome):
(1) (Glc)3 (GlcNAc)2 (Man)9 (Asn)1 <=> (Glc)2 (GlcNAc)2 (Man)9 (Asn)1. H2O + G00009 <=> beta-D-Glucose + G00171 (R05979, EC 3.2.1.106). Catalysed by mannosyl-oligosaccharide glucosidase: 105051156.
(2) (Glc)2 (GlcNAc)2 (Man)9 (Asn)1 <=> (Glc)1 (GlcNAc)2 (Man)9 (Asn)1. H2O + G00171 <=> D-Glucose + G00010 (R05980, EC 3.2.1.207). Catalysed by mannosyl-oligosaccharide alpha-1,3-glucosidase: 105033115, 105034860.
(3) (Glc)1 (GlcNAc)2 (Man)9 (Asn)1 <=> (GlcNAc)2 (Man)9 (Asn)1. H2O + G00010 <=> D-Glucose + G00011 (R05981, EC 3.2.1.207). Catalysed by mannosyl-oligosaccharide alpha-1,3-glucosidase: 105033115, 105034860.
(4) (GlcNAc)2 (Man)9 (Asn)1 <=> (GlcNAc)2 (Man)8 (Asn)1. H2O + G00011 <=> D-Mannose + G10694 (R06722, EC 3.2.1.209). Catalysed by endoplasmic reticulum Man9GlcNAc2 1,2-alpha-mannosidase: 105040640, 105048159.
(5) (GlcNAc)2 (Man)8 (Asn)1 <=> (GlcNAc)2 (Man)5 (Asn)1. G10694 + 3 H2O <=> G00012 + 3 D-Mannose (R12479, EC 3.2.1.113). Catalysed by mannosyl-oligosaccharide alpha-1,2-mannosidase: 105039313, 105050404.

Glycogen biosynthesis, glucose-1P => glycogen/starch (module M00854, complete in this genome):
(1) D-Glucose 1-phosphate <=> UDP-glucose. UTP + D-Glucose 1-phosphate <=> Diphosphate + UDP-glucose (R00289, EC 2.7.7.64, 2.7.7.9). Catalysed by UTP--glucose-1-phosphate uridylyltransferase: 105055260; UDP-sugar pyrophosphorylase: 105049301; UTP---glucose-1-phosphate uridylyltransferase: 105034415.
(2) UDP-glucose <=> Amylose. UDP-glucose + Amylose <=> UDP + Amylose (R00292, EC 2.4.1.242). Catalysed by granule-bound starch synthase: 105042450, 105059288.
(3) From the substrate of step 1: D-Glucose 1-phosphate <=> ADP-glucose. ATP + D-Glucose 1-phosphate <=> Diphosphate + ADP-glucose (R00948, EC 2.7.7.27). Catalysed by glucose-1-phosphate adenylyltransferase: 105034020, 105035803, 105040139, 105047182, 105048507, 105050621, 105059958, 105060488, 140859770.
(4) ADP-glucose <=> Amylose. ADP-glucose + Amylose <=> ADP + Amylose (R02421, EC 2.4.1.21, 2.4.1.242). Catalysed by starch synthase: 105035295, 105040918, 105042381, 105048676, 105058547; granule-bound starch synthase: 105042450, 105059288.
(5) Amylose <=> Starch (R02110, EC 2.4.1.18). Catalysed by 1,4-alpha-glucan branching enzyme: 105048541, 105055201, 105058934.

Molybdenum cofactor biosynthesis, GTP => molybdenum cofactor (module M00880, complete in this genome):
(1) GTP <=> (8S)-3',8-Cyclo-7,8-dihydroguanosine 5'-triphosphate. GTP + S-Adenosyl-L-methionine + Reduced acceptor <=> (8S)-3',8-Cyclo-7,8-dihydroguanosine 5'-triphosphate + 5'-Deoxyadenosine + L-Methionine + Acceptor (R09394, EC 4.1.99.22). Catalysed by GTP 3',8-cyclase: 105039447.
(2) (8S)-3',8-Cyclo-7,8-dihydroguanosine 5'-triphosphate <=> Precursor Z. (8S)-3',8-Cyclo-7,8-dihydroguanosine 5'-triphosphate + H2O <=> Precursor Z + Diphosphate (R11372, EC 4.6.1.17). Catalysed by cyclic pyranopterin monophosphate synthase: 105048348.
(3) Precursor Z <=> Molybdopterin. Precursor Z + 2 Thiocarboxy-[sulfur-carrier protein] <=> Molybdopterin + 2 Sulfur-carrier protein (R09395, EC 2.8.1.12). Catalysed by molybdopterin synthase catalytic subunit: 105032007, 105050897.
(4) Molybdopterin <=> Adenylated molybdopterin. ATP + Molybdopterin <=> Diphosphate + Adenylated molybdopterin (R09726, EC 2.7.7.75). Catalysed by gephyrin: 105048838.
(5) Adenylated molybdopterin <=> Molybdoenzyme molybdenum cofactor. Adenylated molybdopterin + Molybdate <=> Molybdoenzyme molybdenum cofactor + AMP + H2O (R09735, EC 2.10.1.1). Catalysed by gephyrin: 105048838.

Adenine ribonucleotide biosynthesis, IMP => ADP,ATP (module M00049, complete in this genome):
(1) IMP <=> N6-(1,2-Dicarboxyethyl)-AMP. GTP + IMP + L-Aspartate <=> GDP + Orthophosphate + N6-(1,2-Dicarboxyethyl)-AMP (R01135, EC 6.3.4.4). Catalysed by adenylosuccinate synthase: 105033598, 105034717.
(2) N6-(1,2-Dicarboxyethyl)-AMP <=> AMP. N6-(1,2-Dicarboxyethyl)-AMP <=> Fumarate + AMP (R01083, EC 4.3.2.2). Catalysed by adenylosuccinate lyase: 105044982.
(3) AMP <=> ADP. ATP + AMP <=> 2 ADP (R00127, EC 2.7.4.3). Catalysed by adenylate kinase: 105035021, 105035499, 105036661, 105037896, 105049778, 105050085, 105051393, 105053460, 105058903, 140859638; adenylate kinase: 105055136, 105059667.
(4) ADP <=> ATP. ATP + NDP <=> ADP + Nucleoside triphosphate (R00331, EC 2.7.4.6). Catalysed by nucleoside-diphosphate kinase: 105034341, 105043765, 105047333, 105053002, 105053933.

C1-unit interconversion, prokaryotes (module M00140, complete in this genome):
(1) Tetrahydrofolate <=> 5,10-Methylenetetrahydrofolate. Reaction R00945 (105034921, 105036886, 105038419, 105038874, 105042733, 105051832), as in step 6 of module M00532.
(2) 5,10-Methylenetetrahydrofolate <=> 5,10-Methenyltetrahydrofolate. 5,10-Methylenetetrahydrofolate + NADP+ <=> 5,10-Methenyltetrahydrofolate + NADPH (R01220, EC 1.5.1.5). Catalysed by methylenetetrahydrofolate dehydrogenase (NADP+) / methenyltetrahydrofolate cyclohydrolase: 105048445, 105052500, 105055076, 105059628.
(3) 5,10-Methenyltetrahydrofolate <=> 10-Formyltetrahydrofolate. 5,10-Methenyltetrahydrofolate + H2O <=> 10-Formyltetrahydrofolate + H+ (R01655, EC 3.5.4.9). Catalysed by methylenetetrahydrofolate dehydrogenase (NADP+) / methenyltetrahydrofolate cyclohydrolase: 105048445, 105052500, 105055076, 105059628.
(4) 10-Formyltetrahydrofolate <=> Tetrahydrofolate. Tetrahydrofolate + Formate + ATP <=> ADP + Orthophosphate + 10-Formyltetrahydrofolate (R00943, EC 6.3.4.3). Catalysed by formate--tetrahydrofolate ligase: 105053130.

Abscisic acid biosynthesis, plants, 9'-cis-neoxanthin/9-cis-violaxanthin => abscisic acid (module M00372, complete in this genome):
(1) 9'-cis-Neoxanthin <=> Xanthoxin. 9'-cis-Neoxanthin + Oxygen <=> Xanthoxin + C25-Allenic-apo-aldehyde (R06952, EC 1.13.11.51). Catalysed by 9-cis-epoxycarotenoid dioxygenase: 105036563, 105037046, 105046802, 105059614.
(2) New starting compound: 9-cis-Violaxanthin <=> Xanthoxin. 9-cis-Violaxanthin + Oxygen <=> Xanthoxin + C25-Epoxy-apo-aldehyde (R06953, EC 1.13.11.51). Catalysed by 9-cis-epoxycarotenoid dioxygenase: 105036563, 105037046, 105046802, 105059614.
(3) Xanthoxin <=> Abscisic aldehyde. Xanthoxin + NAD+ <=> Abscisic aldehyde + NADH + H+ (R06954, EC 1.1.1.288). Catalysed by xanthoxin dehydrogenase: 105045553, 105045554, 105052461.
(4) Abscisic aldehyde <=> Abscisate. Abscisic aldehyde + H2O + Oxygen <=> Abscisate + Hydrogen peroxide (R06957, EC 1.2.3.14). Catalysed by abscisic-aldehyde oxidase: 105035937.

C4-dicarboxylic acid cycle, NADP - malic enzyme type (module M00172, complete in this genome):
(1) Phosphoenolpyruvate <=> Oxaloacetate. Reaction R00345 (105040616, 105043985, 105047390, 105058702), as in step 1 of module M00171.
(2) Oxaloacetate <=> (S)-Malate. (S)-Malate + NADP+ <=> Oxaloacetate + NADPH + H+ (R00343, EC 1.1.1.82). Catalysed by malate dehydrogenase (NADP+): 105055621.
(3) (S)-Malate <=> Pyruvate + CO2. (S)-Malate + NADP+ <=> Pyruvate + CO2 + NADPH + H+ (R00216, EC 1.1.1.40). Catalysed by malate dehydrogenase (oxaloacetate-decarboxylating)(NADP+): 105040502, 105040530, 105048056.
(4) Pyruvate <=> Phosphoenolpyruvate. Reaction R00206 (105038099, 105038100), as in step 8 of module M00171.

Glycine cleavage system (module M00621, complete in this genome):
(1) Glycine + Lipoylprotein <=> [Protein]-S8-aminomethyldihydrolipoyllysine + CO2 (R03425, EC 1.4.4.2). Catalysed by glycine cleavage system P protein (glycine dehydrogenase): 105047677, 105060641.
(2) [Protein]-S8-aminomethyldihydrolipoyllysine + Tetrahydrofolate <=> Dihydrolipoylprotein + 5,10-Methylenetetrahydrofolate + Ammonia (R04125, EC 2.1.2.10). Catalysed by glycine cleavage system T protein (aminomethyltransferase): 105035926.
(3) Dihydrolipoylprotein <=> Lipoylprotein. Dihydrolipoylprotein + NAD+ <=> Lipoylprotein + NADH + H+ (R03815, EC 1.8.1.4). Catalysed by dihydrolipoyl dehydrogenase: 105039925, 105040020, 105059764.
(4) From the substrate of step 2: Glycine + Tetrahydrofolate <=> Ammonia + 5,10-Methylenetetrahydrofolate. Reaction R01221 (105047677, 105060641, 105039925, 105040020, 105059764, 105035926, 105049207, 105055010, 105059577, 105059867), as in step 10 of module M00532.

Leucine biosynthesis, 2-oxoisovalerate => 2-oxoisocaproate (module M00432, complete in this genome):
(1) 3-Methyl-2-oxobutanoic acid + Acetyl-CoA <=> alpha-Isopropylmalate. alpha-Isopropylmalate + CoA <=> Acetyl-CoA + 3-Methyl-2-oxobutanoic acid + H2O (R01213, EC 2.3.3.13). Catalysed by 2-isopropylmalate synthase: 105052750.
(2) alpha-Isopropylmalate => (2R,3S)-3-Isopropylmalate. alpha-Isopropylmalate <=> 2-Isopropylmaleate + H2O (R03968, EC 4.2.1.33). Catalysed by 3-isopropylmalate/(R)-2-methylmalate dehydratase large subunit: 105042510, 105042511; 3-isopropylmalate/(R)-2-methylmalate dehydratase small subunit: 105043728. Then: (2R,3S)-3-Isopropylmalate <=> 2-Isopropylmaleate + H2O (R04001, EC 4.2.1.33). Catalysed by 3-isopropylmalate/(R)-2-methylmalate dehydratase large subunit: 105042510, 105042511; 3-isopropylmalate/(R)-2-methylmalate dehydratase small subunit: 105043728.
(3) (2R,3S)-3-Isopropylmalate <=> 4-Methyl-2-oxopentanoate. (2R,3S)-3-Isopropylmalate + NAD+ <=> (2S)-2-Isopropyl-3-oxosuccinate + NADH + H+ (R04426, EC 1.1.1.85). Catalysed by 3-isopropylmalate dehydrogenase: 105057764. Then: 4-Methyl-2-oxopentanoate + CO2 <=> (2S)-2-Isopropyl-3-oxosuccinate (R01652). Non-enzymatic.

Fatty acid biosynthesis, initiation (module M00082, complete in this genome):
(1) Acetyl-CoA <=> Malonyl-CoA. ATP + Acetyl-CoA + HCO3- <=> ADP + Orthophosphate + Malonyl-CoA (R00742, EC 6.4.1.2). Catalysed by acetyl-CoA carboxylase, biotin carboxylase subunit: 105049274, 105050891; acetyl-CoA carboxylase carboxyl transferase subunit alpha: 105050555, 105054827, 105059024; acetyl-CoA carboxylase carboxyl transferase subunit beta: accD (12079399); acetyl-CoA carboxylase biotin carboxyl carrier protein: 105055979, 105058068; acetyl-CoA carboxylase / biotin carboxylase 1: 105041644.
(2) Malonyl-CoA <=> Malonyl-[acyl-carrier protein]. Malonyl-CoA + Acyl-carrier protein <=> CoA + Malonyl-[acyl-carrier protein] (R01626, EC 2.3.1.39). Catalysed by [acyl-carrier-protein] S-malonyltransferase: 105044732.
(3) From the substrate of step 1: Acetyl-CoA <=> Acetyl-[acyl-carrier protein]. Reaction R01624. No gene is listed for this step.
(4) Acetyl-[acyl-carrier protein] + Malonyl-[acyl-carrier protein] <=> Acetoacetyl-[acp]. Reaction R04355 (105040922, 105042027, 105042029, 105050521, 105053055, 105053059, 105056688, 105058598), as in step 1 of module M00083.
  Alternative to steps 3-4: Acetyl-CoA + Malonyl-[acyl-carrier protein] <=> Acetoacetyl-[acp]. Acetyl-CoA + Malonyl-[acyl-carrier protein] <=> Acetoacetyl-[acp] + CoA + CO2 (R10707, EC 2.3.1.180). Catalysed by 3-oxoacyl-[acyl-carrier-protein] synthase III: 105056570, 105058326.

Triacylglycerol biosynthesis (module M00089, complete in this genome):
(1) sn-Glycerol 3-phosphate <=> 1-Acyl-sn-glycerol 3-phosphate. sn-Glycerol 3-phosphate + Acyl-CoA <=> 1-Acyl-sn-glycerol 3-phosphate + CoA (R00851, EC 2.3.1.15). Catalysed by glycerol-3-phosphate O-acyltransferase: GPAT (105043957); glycerol-3-phosphate O-acyltransferase 3/4: 105035034, 105038022; glycerol-3-phosphate acyltransferase: 105032183, 105033467, 105039962, 105044984, 105045629, 105046257, 105047194, 105052609, 105057319, 105059048, 105059961.
(2) 1-Acyl-sn-glycerol 3-phosphate <=> Phosphatidate. Phosphatidate + CoA <=> 1-Acyl-sn-glycerol 3-phosphate + Acyl-CoA (R02241, EC 2.3.1.51). Catalysed by 1-acyl-sn-glycerol-3-phosphate acyltransferase: 105043243; lysocardiolipin and lysophospholipid acyltransferase: 105055834; lysophospholipid acyltransferase: 105043400, 105054139, 105054597; lysophosphatidic acid acyltransferase / lysophosphatidylinositol acyltransferase: 105033594, 105035850; TAG lipase / steryl ester hydrolase / phospholipase A2 / LPA acyltransferase: 105045555, 105057653.
(3) Phosphatidate <=> 1,2-Diacyl-sn-glycerol. Phosphatidate + H2O <=> 1,2-Diacyl-sn-glycerol + Orthophosphate (R02239, EC 3.1.3.4). Catalysed by phosphatidate phosphatase LPIN: 105041372, 105046158, 105048682.
(4) 1,2-Diacyl-sn-glycerol <=> Triacylglycerol. Triacylglycerol + CoA <=> 1,2-Diacyl-sn-glycerol + Acyl-CoA (R02251, EC 2.3.1.20). Catalysed by diacylglycerol O-acyltransferase 1: 105040465, 105047643, 105047997; diacylglycerol O-acyltransferase 2, plant: 105043901, 105052865; diacylglycerol O-acyltransferase 3, plant: 105035148, 105040102; diacylglycerol/phytol O-acyltransferase: 105032118, 105033840.

Lipoic acid biosynthesis, plants and bacteria, octanoyl-ACP => dihydrolipoyl-E2/H (module M00881, complete in this genome):
(1) Octanoyl-[acp] <=> [Lipoyl-carrier protein E2]-N6-octanoyl-L-lysine. Octanoyl-[acp] + Lipoyl-carrier protein E2 <=> [Lipoyl-carrier protein E2]-N6-octanoyl-L-lysine + Acyl-carrier protein (R12427, EC 2.3.1.181). Catalysed by lipoyl(octanoyl) transferase: 105060029.
(2) [Lipoyl-carrier protein E2]-N6-octanoyl-L-lysine <=> Enzyme N6-(dihydrolipoyl)lysine. [Lipoyl-carrier protein E2]-N6-octanoyl-L-lysine + [Fe-S] cluster scaffold protein carrying a [4Fe-4S]2+ cluster + 2 S-Adenosyl-L-methionine + 2 Reduced [2Fe-2S] ferredoxin + 8 H+ <=> Enzyme N6-(dihydrolipoyl)lysine + [Fe-S] cluster scaffold protein + 2 Hydrogen sulfide + 4 Fe2+ + 2 L-Methionine + 2 5'-Deoxyadenosine + 2 Oxidized [2Fe-2S] ferredoxin (R12423, EC 2.8.1.8). Catalysed by lipoyl synthase: 105033851, 105048612.
(3) From the substrate of step 1: Octanoyl-[acp] <=> [Glycine cleavage system H]-N6-octanoyl-L-lysine. Octanoyl-[acp] + Glycine cleavage system H <=> [Glycine cleavage system H]-N6-octanoyl-L-lysine + Acyl-carrier protein (R12428, EC 2.3.1.181). Catalysed by lipoyl(octanoyl) transferase: 105060029; lipoyl(octanoyl) transferase 2: 105035680.
(4) [Glycine cleavage system H]-N6-octanoyl-L-lysine <=> Dihydrolipoylprotein. [Glycine cleavage system H]-N6-octanoyl-L-lysine + [Fe-S] cluster scaffold protein carrying a [4Fe-4S]2+ cluster + 2 S-Adenosyl-L-methionine + 2 Reduced [2Fe-2S] ferredoxin + 8 H+ <=> Dihydrolipoylprotein + [Fe-S] cluster scaffold protein + 2 Hydrogen sulfide + 4 Fe2+ + 2 L-Methionine + 2 5'-Deoxyadenosine + 2 Oxidized [2Fe-2S] ferredoxin (R12424, EC 2.8.1.8). Catalysed by lipoyl synthase: 105033851, 105048612.

UDP-GlcNAc biosynthesis, eukaryotes, Fru-6P => UDP-GlcNAc (module M00892, complete in this genome):
(1) D-Fructose 6-phosphate <=> D-Glucosamine 6-phosphate. L-Glutamine + D-Fructose 6-phosphate <=> L-Glutamate + D-Glucosamine 6-phosphate (R00768, EC 2.6.1.16). Catalysed by glutamine---fructose-6-phosphate transaminase (isomerizing): 105032072, 105045513.
(2) D-Glucosamine 6-phosphate <=> N-Acetyl-D-glucosamine 6-phosphate. Acetyl-CoA + D-Glucosamine 6-phosphate <=> CoA + N-Acetyl-D-glucosamine 6-phosphate (R02058, EC 2.3.1.4). Catalysed by glucosamine-phosphate N-acetyltransferase: 105050230.
(3) N-Acetyl-D-glucosamine 6-phosphate <=> N-Acetyl-alpha-D-glucosamine 1-phosphate (R08193, EC 5.4.2.3). Catalysed by phosphoacetylglucosamine mutase: 105037237.
(4) N-Acetyl-alpha-D-glucosamine 1-phosphate <=> UDP-N-acetyl-alpha-D-glucosamine. UTP + N-Acetyl-alpha-D-glucosamine 1-phosphate <=> Diphosphate + UDP-N-acetyl-alpha-D-glucosamine (R00416, EC 2.7.7.23). Catalysed by UDP-N-acetylglucosamine/UDP-N-acetylgalactosamine diphosphorylase: 105039687, 105059886.

Phenylalanine biosynthesis, chorismate => arogenate => phenylalanine (module M00910, complete in this genome):
(1) Chorismate <=> Prephenate (R01715, EC 5.4.99.5). Catalysed by chorismate mutase: 105034692, 105046684, 105057876, 105060182.
(2) Prephenate <=> L-Arogenate. Oxaloacetate + L-Arogenate <=> L-Aspartate + Prephenate (R01731, EC 2.6.1.78). Catalysed by bifunctional aspartate aminotransferase and glutamate/aspartate-prephenate aminotransferase: 105033000, 105037948. Alternatively: L-Arogenate + 2-Oxoglutarate <=> Prephenate + L-Glutamate (R07276, EC 2.6.1.79). Catalysed by bifunctional aspartate aminotransferase and glutamate/aspartate-prephenate aminotransferase: 105033000, 105037948.
(3) L-Arogenate <=> L-Phenylalanine. L-Arogenate <=> L-Phenylalanine + H2O + CO2 (R00691, EC 4.2.1.51, 4.2.1.91). Catalysed by arogenate/prephenate dehydratase: 105034166, 105036032, 105036609, 105038203, 105040155, 105044663, 105046827, 105051097, 105054147.

Proline metabolism (module M00972, complete in this genome):
(1) L-Ornithine <=> L-Glutamate 5-semialdehyde. L-Ornithine + 2-Oxoglutarate <=> L-Glutamate 5-semialdehyde + L-Glutamate (R00667, EC 2.6.1.13). Catalysed by ornithine--oxo-acid transaminase: 105059404.
(2) L-Glutamate 5-semialdehyde <=> (S)-1-Pyrroline-5-carboxylate. L-Glutamate 5-semialdehyde <=> (S)-1-Pyrroline-5-carboxylate + H2O (R03314). Non-enzymatic.
(3) (S)-1-Pyrroline-5-carboxylate <=> L-Proline. L-Proline + NAD+ <=> (S)-1-Pyrroline-5-carboxylate + NADH + H+ (R01248, EC 1.5.1.2). Catalysed by pyrroline-5-carboxylate reductase: 105035622, 105057638. Alternatively: L-Proline + NADP+ <=> (S)-1-Pyrroline-5-carboxylate + NADPH + H+ (R01251, EC 1.5.1.2). Catalysed by pyrroline-5-carboxylate reductase: 105035622, 105057638.
(4) L-Proline <=> (S)-1-Pyrroline-5-carboxylate. L-Proline + Quinone <=> (S)-1-Pyrroline-5-carboxylate + Hydroquinone (R01253, EC 1.5.5.2). Catalysed by proline dehydrogenase: 105034598.

Thiamine salvage pathway, HMP/HET => TMP (module M00899, complete in this genome):
(1) 5-(2-Hydroxyethyl)-4-methylthiazole <=> 4-Methyl-5-(2-phosphooxyethyl)thiazole. ATP + 5-(2-Hydroxyethyl)-4-methylthiazole <=> ADP + 4-Methyl-5-(2-phosphooxyethyl)thiazole (R04448, EC 2.7.1.50). Catalysed by hydroxyethylthiazole kinase: 105055802.
(2) New starting compound: 4-Amino-5-hydroxymethyl-2-methylpyrimidine <=> 4-Amino-2-methyl-5-(phosphooxymethyl)pyrimidine. ATP + 4-Amino-5-hydroxymethyl-2-methylpyrimidine <=> ADP + 4-Amino-2-methyl-5-(phosphooxymethyl)pyrimidine (R03471, EC 2.7.1.49). Catalysed by hydroxymethylpyrimidine kinase / phosphomethylpyrimidine kinase / thiamine-phosphate diphosphorylase: 105051726.
(3) 4-Amino-2-methyl-5-(phosphooxymethyl)pyrimidine <=> 4-Amino-5-hydroxymethyl-2-methylpyrimidine diphosphate. ATP + 4-Amino-2-methyl-5-(phosphooxymethyl)pyrimidine <=> ADP + 4-Amino-5-hydroxymethyl-2-methylpyrimidine diphosphate (R04509, EC 2.7.4.7). Catalysed by hydroxymethylpyrimidine kinase / phosphomethylpyrimidine kinase / thiamine-phosphate diphosphorylase: 105051726.
(4) 4-Amino-5-hydroxymethyl-2-methylpyrimidine diphosphate + 4-Methyl-5-(2-phosphooxyethyl)thiazole <=> Thiamin monophosphate. 4-Amino-5-hydroxymethyl-2-methylpyrimidine diphosphate + 4-Methyl-5-(2-phosphooxyethyl)thiazole <=> Diphosphate + Thiamin monophosphate (R03223, EC 2.5.1.3). Catalysed by hydroxymethylpyrimidine kinase / phosphomethylpyrimidine kinase / thiamine-phosphate diphosphorylase: 105051726.

Melatonin biosynthesis, plants, tryptophan => serotonin => melatonin (module M00936, complete in this genome):
(1) L-Tryptophan <=> Tryptamine. L-Tryptophan <=> Tryptamine + CO2 (R00685, EC 4.1.1.105, 4.1.1.28). Catalysed by aromatic-L-amino-acid/L-tryptophan decarboxylase: 105032787, 105043195, 105049782, 105052686, 140855473, 140855474, 140855475, 140855476.
(2) Tryptamine <=> Serotonin. Tryptamine + [Reduced NADPH---hemoprotein reductase] + Oxygen <=> Serotonin + [Oxidized NADPH---hemoprotein reductase] + H2O (R12659, EC 1.14.14.186). Catalysed by tryptamine 5-hydroxylase: 105051353.
(3) Serotonin <=> N-Acetylserotonin. Acetyl-CoA + Serotonin <=> CoA + N-Acetylserotonin (R02911, EC 2.3.1.87). Catalysed by aralkylamine N-acetyltransferase: 105046017, 109504744.
(4) N-Acetylserotonin <=> Melatonin. S-Adenosyl-L-methionine + N-Acetylserotonin <=> S-Adenosyl-L-homocysteine + Melatonin (R03130, EC 2.1.1.4). Catalysed by caffeic acid 3-O-methyltransferase / acetylserotonin O-methyltransferase / flavone 3'-O-methyltransferase: 105037617, 105042923, 105054950, 105054951, 105054994; acetylserotonin O-methyltransferase, plant: 105053139, 105053326.

Lutein biosynthesis, plants, lycopene => lutein (module M01040, complete in this genome):
(1) Lycopene <=> delta-Carotene (R06963, EC 5.5.1.18). Catalysed by lycopene epsilon-cyclase: 105057721.
(2) delta-Carotene <=> alpha-Carotene (R06962, EC 5.5.1.19). Catalysed by lycopene beta-cyclase: 105060532.
(3) alpha-Carotene <=> Zeinoxanthin. alpha-Carotene + 2 Reduced ferredoxin + H+ + Oxygen <=> Zeinoxanthin + 2 Oxidized ferredoxin + H2O (R07530, EC 1.14.15.24, 1.14.-.-). Catalysed by beta-carotene 3-hydroxylase: 105043314, 105054212; beta-ring hydroxylase: 105059126.
(4) Zeinoxanthin <=> Lutein. Zeinoxanthin + [Reduced NADPH---hemoprotein reductase] + Oxygen <=> Lutein + [Oxidized NADPH---hemoprotein reductase] + H2O (R07531, EC 1.14.14.158). Catalysed by carotenoid epsilon hydroxylase: 105034264.

Xanthophyll cycle (module M01046, complete in this genome):
(1) Violaxanthin <=> Antheraxanthin. Violaxanthin + Ascorbate <=> Antheraxanthin + Dehydroascorbate + H2O (R07178, EC 1.23.5.1). Catalysed by violaxanthin de-epoxidase: 105038832.
(2) Antheraxanthin <=> Zeaxanthin. Antheraxanthin + Ascorbate <=> Zeaxanthin + Dehydroascorbate + H2O (R07179, EC 1.23.5.1). Catalysed by violaxanthin de-epoxidase: 105038832.
(3) Zeaxanthin <=> Antheraxanthin. Zeaxanthin + 2 Reduced ferredoxin + 2 H+ + Oxygen <=> Antheraxanthin + 2 Oxidized ferredoxin + H2O (R06946, EC 1.14.15.21). Catalysed by zeaxanthin epoxidase: 105058237.
(4) Antheraxanthin <=> Violaxanthin. Antheraxanthin + 2 Reduced ferredoxin + 2 H+ + Oxygen <=> Violaxanthin + 2 Oxidized ferredoxin + H2O (R06947, EC 1.14.15.21). Catalysed by zeaxanthin epoxidase: 105058237.

Zeaxanthin biosynthesis, lycopene => beta-carotene => zeaxanthin (module M01045, complete in this genome):
(1) Lycopene <=> gamma-Carotene (R05341, EC 5.5.1.19). Catalysed by lycopene beta-cyclase: 105060532.
(2) gamma-Carotene <=> beta-Carotene (R03824, EC 5.5.1.19). Catalysed by lycopene beta-cyclase: 105060532.
(3) beta-Carotene => beta-Cryptoxanthin. beta-Carotene + 2 Reduced ferredoxin + H+ + Oxygen <=> beta-Cryptoxanthin + 2 Oxidized ferredoxin + H2O (R07558, EC 1.14.15.24, 1.14.-.-). Catalysed by beta-carotene 3-hydroxylase: 105043314, 105054212; beta-ring hydroxylase: 105059126.
(4) beta-Cryptoxanthin => Zeaxanthin. beta-Cryptoxanthin + 2 Reduced ferredoxin + H+ + Oxygen <=> Zeaxanthin + 2 Oxidized ferredoxin + H2O (R07559, EC 1.14.15.24, 1.14.-.-). Catalysed by beta-carotene 3-hydroxylase: 105043314, 105054212; beta-ring hydroxylase: 105059126.

Serine biosynthesis, glycerate-3P => serine (module M00020, complete in this genome):
(1) 3-Phospho-D-glycerate <=> 3-Phosphonooxypyruvate. 3-Phospho-D-glycerate + NAD+ <=> 3-Phosphonooxypyruvate + NADH + H+ (R01513, EC 1.1.1.95). Catalysed by D-3-phosphoglycerate dehydrogenase / 2-oxoglutarate reductase: 105039735, 105049537, 105050358, 105060991.
(2) 3-Phosphonooxypyruvate <=> O-Phospho-L-serine. O-Phospho-L-serine + 2-Oxoglutarate <=> 3-Phosphonooxypyruvate + L-Glutamate (R04173, EC 2.6.1.52). Catalysed by phosphoserine aminotransferase: 105053256.
(3) O-Phospho-L-serine <=> L-Serine. O-Phospho-L-serine + H2O <=> L-Serine + Orthophosphate (R00582, EC 3.1.3.3). Catalysed by phosphoserine phosphatase: 105056098, 105058085.

GABA (gamma-Aminobutyrate) shunt (module M00027, complete in this genome):
(1) L-Glutamate <=> 4-Aminobutanoate. L-Glutamate <=> 4-Aminobutanoate + CO2 (R00261, EC 4.1.1.15). Catalysed by glutamate decarboxylase: 105041902, 105053136, 105056494.
(2) 4-Aminobutanoate <=> Succinate semialdehyde. 4-Aminobutanoate + Pyruvate <=> Succinate semialdehyde + L-Alanine (R10178, EC 2.6.1.96). Catalysed by 4-aminobutyrate---pyruvate transaminase: 105059874.
(3) Succinate semialdehyde <=> Succinate. Succinate semialdehyde + NAD+ + H2O <=> Succinate + NADH + H+ (R00713, EC 1.2.1.24). Catalysed by succinate-semialdehyde dehydrogenase, mitochondrial: 105039716.

Ethylene biosynthesis, methionine => ethylene (module M00368, complete in this genome):
(1) L-Methionine <=> S-Adenosyl-L-methionine. Reaction R00177 (105038010, 105040082, 105044935, 105057289, 105059754, 140858084), as in step 1 of module M00034.
(2) S-Adenosyl-L-methionine <=> 1-Aminocyclopropane-1-carboxylate. S-Adenosyl-L-methionine <=> 1-Aminocyclopropane-1-carboxylate + 5'-Methylthioadenosine (R00179, EC 4.4.1.14). Catalysed by 1-aminocyclopropane-1-carboxylate synthase: 105040474, 105048002, 105055886, 105058291; 1-aminocyclopropane-1-carboxylate synthase 1/2/6: 105043325, 105043536.
(3) 1-Aminocyclopropane-1-carboxylate <=> Ethylene. 1-Aminocyclopropane-1-carboxylate + Ascorbate + Oxygen <=> Ethylene + Cyanide ion + Dehydroascorbate + CO2 + 2 H2O (R07214, EC 1.14.17.4). Catalysed by aminocyclopropanecarboxylate oxidase: 105032553, 105035107, 105038434, 105038435, 105039092, 105040421, 105047690, 105047965, 105051796, 105061033, 140858528.

C10-C20 isoprenoid biosynthesis, bacteria (module M00364, complete in this genome):
(1) Dimethylallyl diphosphate + Isopentenyl diphosphate <=> Geranyl diphosphate. Dimethylallyl diphosphate + Isopentenyl diphosphate <=> Diphosphate + Geranyl diphosphate (R01658, EC 2.5.1.1). Catalysed by farnesyl diphosphate synthase: 105046147, 105047029; geranylgeranyl diphosphate synthase, type II: 105032472, 105041045, 105057980, 105060978; geranyl diphosphate synthase: 105059274.
(2) Geranyl diphosphate + Isopentenyl diphosphate <=> trans,trans-Farnesyl diphosphate. Geranyl diphosphate + Isopentenyl diphosphate <=> Diphosphate + trans,trans-Farnesyl diphosphate (R02003, EC 2.5.1.10). Catalysed by farnesyl diphosphate synthase: 105046147, 105047029; geranylgeranyl diphosphate synthase, type II: 105032472, 105041045, 105057980, 105060978.
(3) trans,trans-Farnesyl diphosphate + Isopentenyl diphosphate <=> Geranylgeranyl diphosphate. trans,trans-Farnesyl diphosphate + Isopentenyl diphosphate <=> Diphosphate + Geranylgeranyl diphosphate (R02061, EC 2.5.1.29). Catalysed by geranylgeranyl diphosphate synthase, type II: 105032472, 105041045, 105057980, 105060978.

Inositol phosphate metabolism, Ins(1,3,4)P3 => phytate (module M00132, complete in this genome):
(1) 1D-myo-Inositol 1,3,4-trisphosphate <=> 1D-myo-Inositol 1,3,4,6-tetrakisphosphate. ATP + 1D-myo-Inositol 1,3,4-trisphosphate <=> ADP + 1D-myo-Inositol 1,3,4,6-tetrakisphosphate (R03429, EC 2.7.1.159). Catalysed by inositol-1,3,4-trisphosphate 5/6-kinase / inositol-tetrakisphosphate 1-kinase: 105052534, 105053838, 105055908, 105058175, 105060139; inositol-1,3,4-trisphosphate 5/6-kinase: 105034839.
(2) 1D-myo-Inositol 1,3,4,6-tetrakisphosphate <=> 1D-myo-Inositol 1,3,4,5,6-pentakisphosphate. ATP + 1D-myo-Inositol 1,3,4,6-tetrakisphosphate <=> ADP + 1D-myo-Inositol 1,3,4,5,6-pentakisphosphate (R03478, EC 2.7.1.140). Catalysed by inositol-polyphosphate multikinase: 105050983, 105060354.
(3) 1D-myo-Inositol 1,3,4,5,6-pentakisphosphate <=> Phytic acid. Phytic acid + ADP <=> 1D-myo-Inositol 1,3,4,5,6-pentakisphosphate + ATP (R05202, EC 2.7.1.158). Catalysed by inositol-pentakisphosphate 2-kinase: 105058765.

Flavonoid biosynthesis, naringenin => pelargonidin (module M00138, complete in this genome):
(1) Naringenin <=> Dihydrokaempferol. Naringenin + 2-Oxoglutarate + Oxygen <=> Dihydrokaempferol + Succinate + CO2 (R02444, EC 1.14.11.9). Catalysed by naringenin 3-dioxygenase: 105054663, 105059410.
(2) Dihydrokaempferol <=> cis-3,4-Leucopelargonidin. cis-3,4-Leucopelargonidin + NADP+ <=> Dihydrokaempferol + NADPH + H+ (R03123, EC 1.1.1.219). Catalysed by bifunctional dihydroflavonol 4-reductase/flavanone 4-reductase: 105048473.
(3) cis-3,4-Leucopelargonidin <=> Pelargonidin. cis-3,4-Leucopelargonidin + 2-Oxoglutarate + Oxygen <=> Pelargonidin + Succinate + CO2 + 2 H2O (R04276, EC 1.14.20.4). Catalysed by anthocyanidin synthase: 105035842, 105054281.

Proline biosynthesis, glutamate => proline (module M00015, complete in this genome):
(1) L-Glutamate <=> L-Glutamyl 5-phosphate. ATP + L-Glutamate <=> ADP + L-Glutamyl 5-phosphate (R00239, EC 2.7.2.11). Catalysed by delta-1-pyrroline-5-carboxylate synthetase: 105046387, 105052168.
(2) L-Glutamyl 5-phosphate <=> L-Glutamate 5-semialdehyde. L-Glutamate 5-semialdehyde + Orthophosphate + NADP+ <=> L-Glutamyl 5-phosphate + NADPH + H+ (R03313, EC 1.2.1.41). Catalysed by delta-1-pyrroline-5-carboxylate synthetase: 105046387, 105052168.
(3) L-Glutamate 5-semialdehyde <=> (S)-1-Pyrroline-5-carboxylate. L-Glutamate 5-semialdehyde <=> (S)-1-Pyrroline-5-carboxylate + H2O (R03314). Non-enzymatic.
(4) (S)-1-Pyrroline-5-carboxylate <=> L-Proline. Reaction R01251 (105035622, 105057638), as in step 3 of module M00972.

Acylglycerol degradation (module M00098, complete in this genome):
(1) Triacylglycerol <=> 1,2-Diacyl-sn-glycerol. Triacylglycerol + H2O <=> 1,2-Diacyl-sn-glycerol + Fatty acid (R02250, EC 3.1.1.3). Catalysed by TAG lipase / steryl ester hydrolase / phospholipase A2 / LPA acyltransferase: 105045555, 105057653.
(2) 1,2-Diacyl-sn-glycerol <=> 1-Acylglycerol. 1,2-Diacyl-sn-glycerol + H2O <=> 1-Acylglycerol + Fatty acid (R02687, EC 3.1.1.3). Catalysed by TAG lipase / steryl ester hydrolase / phospholipase A2 / LPA acyltransferase: 105045555, 105057653.
(3) 1-Acylglycerol <=> Glycerol. 1-Acylglycerol + H2O <=> Glycerol + Fatty acid (R01351, EC 3.1.1.23). Catalysed by acylglycerol lipase: 105032760, 105032768, 105036557, 105046714, 105056382.

Betaine biosynthesis, choline => betaine (module M00555, complete in this genome):
(1) Choline <=> Betaine aldehyde. Choline + Oxygen + 2 Reduced ferredoxin + 2 H+ <=> Betaine aldehyde + 2 H2O + 2 Oxidized ferredoxin (R07409, EC 1.14.15.7). Catalysed by choline monooxygenase: 105049342.
(2) Betaine aldehyde <=> Betaine. Betaine aldehyde + NAD+ + H2O <=> Betaine + NADH + 2 H+ (R02565, EC 1.2.1.8). Catalysed by betaine-aldehyde dehydrogenase: 105039123, 105039134; aldehyde dehydrogenase family 7 member A1: 105042090. Alternatively: Betaine aldehyde + NADP+ + H2O <=> Betaine + NADPH + 2 H+ (R02566, EC 1.2.1.8). Catalysed by betaine-aldehyde dehydrogenase: 105039123, 105039134; aldehyde dehydrogenase family 7 member A1: 105042090.

Assimilatory nitrate reduction, nitrate => ammonia (module M00531, complete in this genome):
(1) Nitrate <=> Nitrite. Nitrite + NAD+ + H2O <=> Nitrate + NADH + H+ (R00794, EC 1.7.1.1, 1.7.1.2). Catalysed by nitrate reductase (NAD(P)H): 105035363. Alternatively: Nitrite + NADP+ + H2O <=> Nitrate + NADPH + H+ (R00796, EC 1.7.1.2, 1.7.1.3). Catalysed by nitrate reductase (NAD(P)H): 105035363.
(2) Nitrite <=> Ammonia. Ammonia + 2 H2O + 6 Oxidized ferredoxin <=> Nitrite + 6 Reduced ferredoxin + 6 H+ (R00790, EC 1.7.7.1). Catalysed by ferredoxin-nitrite reductase: 105060899.

Pectin degradation (module M00081, complete in this genome):
(1) Pectin <=> Pectate. Pectin + n H2O <=> n Methanol + Pectate (R02362, EC 3.1.1.11). Catalysed by pectinesterase: 105036139, 105036793, 105036856, 105036866, 105039992, 105040297, 105041772, 105041978, 105043598, 105045173, 105045622, 105046902, 105051912, 105052771, 105053029, 105053033, 105053334, 105054042, 105056107, 105056108, 105056661, 105057449, 105058352, 105058580, 105059500, 109505904, 140852102.
(2) Pectate <=> Digalacturonate. Pectate + H2O <=> Digalacturonate + Pectate (R02360, EC 3.2.1.15). Catalysed by polygalacturonase: 105033146, 105033733, PG4 (105034919), 105034928, 105035836, 105037022, 105039538, 105051510, 105056874, 105056882, 109505082, 140851665, 140855675, 140855676, 140858864.
(3) Digalacturonate <=> D-Galacturonate. Digalacturonate + H2O <=> 2 D-Galacturonate (R07413, EC 3.2.1.67). Catalysed by galacturan 1,4-alpha-galacturonidase: 105036763, 105039444, 105039487, 105047130, 105057455, 105057549, 109506590, 140851608, 140851617, 140851621, 140851630, 140851634.
